Cardiolipin Biosynthesis CL(18:1(9Z)/16:1(9Z)/22:5(7Z,10Z,13Z,16Z,19Z)/22:5(7Z,10Z,13Z,16Z,19Z)) (SMP0094418, PW095439)

Organism: Rattus norvegicus
Category: Metabolic

Steps:
1. NADH + Dihydroxyacetone phosphate + Hydrogen Ion => NAD + Glycerol 3-phosphate; catalysed by Glycerol-3-phosphate dehydrogenase [NAD(+)], cytoplasmic (Gpd1l)
2. Oleoyl-CoA + Glycerol 3-phosphate => Coenzyme A + LPA(18:1(9Z)/0:0); catalysed by Glycerol-3-phosphate acyltransferase 2, mitochondrial (Gpat2)
3. LPA(18:1(9Z)/0:0) + Palmitoleyl-CoA => Coenzyme A + PA(18:1(9Z)/16:1(9Z)); catalysed by 1-acylglycerol-3-phosphate O-acyltransferase 1
4. Transport: PA(18:1(9Z)/16:1(9Z)) [Mitochondrial Outer Membrane] => PA(18:1(9Z)/16:1(9Z)) [Mitochondrial Inner Membrane]
5. PA(18:1(9Z)/16:1(9Z)) + Cytidine triphosphate => CDP-DG(18:1(9Z)/16:1(9Z)) + Pyrophosphate; catalysed by Phosphatidate cytidylyltransferase (Cds2); EC 2.7.7.41
6. CDP-DG(18:1(9Z)/16:1(9Z)) + Glycerol 3-phosphate => Cytidine monophosphate + PGP(18:1(9Z)/16:1(9Z)); catalysed by CDP-diacylglycerol--glycerol-3-phosphate 3-phosphatidyltransferase (Pgs1); EC 2.7.8.5
7. PGP(18:1(9Z)/16:1(9Z)) + Water => PG(18:1(9Z)/16:1(9Z)) + Phosphate; catalysed by Phosphatidylglycerophosphatase and protein-tyrosine phosphatase 1 (Ptpmt1)
8. CDP-DG(22:5(7Z,10Z,13Z,16Z,19Z)/22:5(7Z,10Z,13Z,16Z,19Z)) + PG(18:1(9Z)/16:1(9Z)) => Cytidine monophosphate + CL(18:1(9Z)/16:1(9Z)/22:5(7Z,10Z,13Z,16Z,19Z)/22:5(7Z,10Z,13Z,16Z,19Z)); catalysed by Cardiolipin synthase (CMP-forming) (Crls1)

Linked pathways:
Glycolysis via Dihydroxyacetone phosphate

Proteins:
Phosphatidate cytidylyltransferase (Cds2, G3V8W2); Phosphatidylglycerophosphatase and protein-tyrosine phosphatase 1 (Ptpmt1, G3V7B6); CDP-diacylglycerol--glycerol-3-phosphate 3-phosphatidyltransferase (Pgs1, D4A5W8); Cardiolipin synthase (CMP-forming) (Crls1, Q5U2V5); Glycerol-3-phosphate dehydrogenase [NAD(+)] (Gpd1l, D3ZAP9); Glycerol-3-phosphate acyltransferase 2, mitochondrial (Gpat2, D3ZI76); 1-acylglycerol-3-phosphate O-acyltransferase 1

Metabolites:
CDP-DG(18:1(9Z)/16:1(9Z)); CDP-DG(22:5(7Z,10Z,13Z,16Z,19Z)/22:5(7Z,10Z,13Z,16Z,19Z)); CL(18:1(9Z)/16:1(9Z)/22:5(7Z,10Z,13Z,16Z,19Z)/22:5(7Z,10Z,13Z,16Z,19Z)); Coenzyme A; Cytidine monophosphate; Cytidine triphosphate; Dihydroxyacetone phosphate; Glycerol 3-phosphate; Hydrogen Ion; LPA(18:1(9Z)/0:0); NAD; NADH; Oleoyl-CoA; PA(18:1(9Z)/16:1(9Z)); PG(18:1(9Z)/16:1(9Z)); PGP(18:1(9Z)/16:1(9Z)); Palmitoleyl-CoA; Phosphate; Pyrophosphate; Water

Summary:
Cardiolipin (CL) is an important component of the inner mitochondrial membrane where it constitutes about 20% of the total lipid composition. It is essential for the optimal function of numerous enzymes that are involved in mitochondrial energy metabolism (Wikipedia). Cardiolipin biosynthesis occurs mainly in the mitochondria, but there also exists an alternative synthesis route for CDP-diacylglycerol that takes place in the endoplasmic reticulum. This second route may supplement this pathway. All membrane-localized enzymes are coloured dark green in the image. First, dihydroxyacetone phosphate (or glycerone phosphate) from glycolysis is used by the cytosolic enzyme glycerol-3-phosphate dehydrogenase [NAD(+)] to synthesize sn-glycerol 3-phosphate. Second, the mitochondrial outer membrane enzyme glycerol-3-phosphate acyltransferase esterifies an acyl-group to the sn-1 position of sn-glycerol 3-phosphate to form 1-acyl-sn-glycerol 3-phosphate (lysophosphatidic acid or LPA). Third, the enzyme 1-acyl-sn-glycerol-3-phosphate acyltransferase converts LPA into phosphatidic acid (PA or 1,2-diacyl-sn-glycerol 3-phosphate) by esterifying an acyl-group to the sn-2 position of the glycerol backbone. PA is then transferred to the inner mitochondrial membrane to continue cardiolipin synthesis. Fourth, magnesium-dependent phosphatidate cytidylyltransferase catalyzes the conversion of PA into CDP-diacylglycerol. Fifth, CDP-diacylglycerol--glycerol-3-phosphate 3-phosphatidyltransferase synthesizes phosphatidylglycerophosphate (PGP). Sixth, phosphatidylglycerophosphatase and protein-tyrosine phosphatase dephosphorylates PGP to form phosphatidylglycerol (PG). Last, cardiolipin synthase catalyzes the synthesis of cardiolipin by transferring a phosphatidyl group from a second CDP-diacylglycerol to PG. It requires a divalent metal cation cofactor.